One subsystem of AGORA 1.03 Porphyromonas uenonis DSM 23387, a genome-scale metabolic model of Porphyromonas uenonis DSM 23387: 11 reactions and 9 genes.

- apoprotein + Coenzyme A → acyl carrier protein + proton + adenosine 3,5-bismonophosphate(4-) in the cytosol. acyl-carrier protein synthase (EC 2.7.8.7), encoded by g.242244.CDS.344.
- 2-Dehydropantoate ⇌ 3-methyl-2-oxobutanoate + formaldehyde in the cytosol. 2 dehydropantoate formaldehyde lyase 3 methyl 2 oxobutanoate forming, encoded by g.242244.CDS.157.
- 3-methyl-2-oxobutanoate + Water + 5,10-Methylenetetrahydrofolate → 2-Dehydropantoate + 5,6,7,8-Tetrahydrofolate in the cytosol. 3-methyl-2-oxobutanoate hydroxymethyltransferase (EC 2.1.2.11), encoded by g.242244.CDS.116 or g.242244.CDS.157.
- 2-Dehydropantoate + proton + Nicotinamide adenine dinucleotide phosphate - reduced ⇌ Nicotinamide adenine dinucleotide phosphate + (R)-Pantoate in the cytosol. 2 dehydropantoate 2 reductase, encoded by g.242244.CDS.522 or g.242244.CDS.522.
- beta-alanine + ATP + (R)-Pantoate → AMP + proton + (R)-Pantothenate + Diphosphate in the cytosol. pantothenate synthase (EC 6.3.2.1), encoded by g.242244.CDS.581.
- ATP + (R)-Pantothenate → D-4-Phosphopantothenate + ADP + proton in the cytosol. Pantothenate Kinase (EC 2.7.1.33), encoded by g.242244.CDS.631.
- D-4-Phosphopantothenate + ATP + L-cysteine → N-((R)-4-Phosphopantothenoyl)-L-cysteine + AMP + proton + Diphosphate in the cytosol. Phosphopantothenate-Cysteine Ligase (EC 6.3.2, 6.3.2.5), encoded by g.242244.CDS.915.
- N-((R)-4-Phosphopantothenoyl)-L-cysteine + proton → carbon dioxide + Pantetheine 4-phosphate in the cytosol. Phosphopantothenoylcysteine Decarboxylase (EC 4.1.1.36), encoded by g.242244.CDS.915 and g.242244.CDS.915.
- ATP + proton + Pantetheine 4-phosphate → Dephospho-CoA + Diphosphate in the cytosol. Phosphopantetheine Adenylyltransferase (Ec 2.7.7.3), encoded by g.242244.CDS.512.
- ATP + Dephospho-CoA → ADP + Coenzyme A + proton in the cytosol. Dephospho Coenzyme A Kinase (EC 2.7.1.24), encoded by g.242244.CDS.744.
- D-4-Phosphopantothenate + CTP + L-cysteine → N-((R)-4-Phosphopantothenoyl)-L-cysteine + CMP + proton + Diphosphate in the cytosol. (R)-4-Phosphopantothenate:L-Cysteine Ligase Ec:6.3.2.5, encoded by g.242244.CDS.915.

Subsystem: CoA synthesis